S56_minglc_871_04-11-2021 (andreas-wagner-uzh/community-assembly-2022): Arginine and proline metabolism
Organism: an organism or community that the file does not name
16 reactions.
The model file names no subsystems; reactions are grouped by the subsystem or pathway that their identifiers have in BiGG, VMH, KEGG or MetaCyc, so a group may be only a fragment of its pathway.

reaction | equation | compartment | EC | gene rule | PMID
R04445: L-1-Pyrroline-3-hydroxy-5-carboxylate:NADP+ oxidoreductase | 2 H2O + NADP + 3-Hydroxy-L-1-pyrroline-5-carboxylate -> NADPH + H+ + (2S,4R)-2-amino-4-hydroxypentanedioate | cytosol | - | - | -
R03293: trans-4-Hydroxy-L-proline:NADP+ 5-oxidoreductase | NADPH + H+ + 3-Hydroxy-L-1-pyrroline-5-carboxylate -> NADP + trans-4-Hydroxy-L-proline | cytosol | - | - | -
R00667: L-Ornithine:2-oxo-acid aminotransferase | 2-Oxoglutarate + Ornithine <-> L-Glutamate + glu5sa | cytosol | - | - | -
R00245: L-Glutamate 5-semialdehyde:NAD+ oxidoreductase | H2O + NAD + glu5sa <-> NADH + L-Glutamate + H+ | cytosol | - | - | -
R03178: 2-oxo-5-Guanidinopentanoate carboxy-lyase | 2-Oxo-5-guanidinopentanoate -> CO2 + 4-Guanidinobutanal | cytosol | - | - | -
R00005: Urea-1-carboxylate amidohydrolase | H2O + Allophanate -> 2 CO2 + 2 NH3 | cytosol | - | - | -
R05051: L-erythro-4-Hydroxyglutamate:NAD+ oxidoreductase | H2O + NAD + L-4-Hydroxyglutamatesemialdehyde -> NADH + H+ + (2S,4R)-2-amino-4-hydroxypentanedioate | cytosol | - | - | -
R01987: 4-acetamidobutyrate deacetylase | H2O + 4-Acetamidobutanoate -> Acetate + 4abut | cytosol | - | - | -
R01992: alpha-Aminobutyryl histidine hydrolase | L-Histidine + 4abut -> H2O + Homocarnosine | cytosol | - | - | -
R01991: L-Histidine:4-aminobutanoate ligase (AMP-forming) | ATP + L-Histidine + 4abut <-> PPi + AMP + Homocarnosine | cytosol | - | - | -
R01914: Spermidine:(acceptor) oxidoreductase | H2O + O2 + Spermidine -> H2O2 + 4-Aminobutanal + 1,3-Propanediamine | cytosol | - | - | -
R00671: L-Ornithine ammonia-lyase(cyclizing) | Ornithine <-> NH3 + L-Proline | cytosol | - | - | -
R01252: L-Proline,2-oxoglutarate:oxygen oxidoreductase (4-hydroxylating) | O2 + 2-Oxoglutarate + L-Proline -> CO2 + Succinate + trans-4-Hydroxy-L-proline | cytosol | - | - | -
R01248: L-Proline:NAD+ 5-oxidoreductase | NAD + L-Proline <-> NADH + H+ + 1pyr5c | cytosol | - | - | -
R00552: L-Arginine iminohydrolase | H2O + L-Arginine <-> NH3 + citr-L | cytosol | - | - | -
R01152: N-Carbamoylputrescine amidohydrolase | H2O + N-Carbamoylputrescine -> CO2 + NH3 + Putrescine | cytosol | - | - | -